Glycerophospholipid metabolism in Papillibacter cinnamivorans
Subsystem of 100176.0 (lanl/friendlyNets), a genome-scale metabolic model of Papillibacter cinnamivorans. It holds 3 reactions and 1 gene.
The model file names no subsystems; reactions are grouped by the subsystem or pathway that their identifiers have in BiGG, VMH, KEGG or MetaCyc, so a group may be only a fragment of its pathway.

1. sn-Glycerol-3-phosphate:NADP+ 2-oxidoreductase (rxn00612_c0), EC 1.1.1.94
   NADP + Glycerol-3-phosphate ⇌ NADPH + H+ + Glycerone-phosphate  (cytosol)
   Genes: SMC37349.1

2. sn-Glycerol-3-phosphate:NAD+ 2-oxidoreductase (rxn00611_c0), EC 1.1.1.8, 1.1.1.94
   NAD + Glycerol-3-phosphate ⇌ NADH + H+ + Glycerone-phosphate  (cytosol)
   Genes: SMC37349.1

3. CTP:sn-glycerol-3-phosphate cytidylyltransferase (rxn00621_c0), EC 2.7.7.39
   CTP + Glycerol-3-phosphate → PPi + CDPglycerol  (cytosol)